One subsystem of Pseudomonas_E_qingdaonensis_S29_bc29_testmultiplegenomes (TheMEMOLab/SalmonMicrobialGenomeAtlas_SMGA), a genome-scale metabolic model of an organism or community that the file does not name: 4 reactions and 12 genes.
The model file names no subsystems; reactions are grouped by the subsystem or pathway that their identifiers have in BiGG, VMH, KEGG or MetaCyc, so a group may be only a fragment of its pathway.

1. 2 5 dioxopentanoate NADP plus 5 oxidoreductase, EC 1.2.1.26, 1.2.1.3
   H2O + NADP+ + 2 5 Dioxopentanoate => 2 H+ + NADPH + 2-Oxoglutarate  (cytosol)
   Genes: (Pseudomonas_E_qingdaonensis_S29_bc29__testmultiplegenomes.RAST.CDS.2161 or Pseudomonas_E_qingdaonensis_S29_bc29__testmultiplegenomes.RAST.CDS.1514 or Pseudomonas_E_qingdaonensis_S29_bc29__testmultiplegenomes.RAST.CDS.1515 or Pseudomonas_E_qingdaonensis_S29_bc29__testmultiplegenomes.RAST.CDS.1019) or (Pseudomonas_E_qingdaonensis_S29_bc29__testmultiplegenomes.RAST.CDS.2162 or Pseudomonas_E_qingdaonensis_S29_bc29__testmultiplegenomes.RAST.CDS.1021)

2. UTP alpha D glucose 1 phosphate uridylyltransferase, EC 2.7.7.9
   UTP + D-Glucose 1-phosphate => Diphosphate + UDPglucose  (cytosol)
   Genes: Pseudomonas_E_qingdaonensis_S29_bc29__testmultiplegenomes.RAST.CDS.2216 or Pseudomonas_E_qingdaonensis_S29_bc29__testmultiplegenomes.RAST.CDS.2215

3. UDP glucose NAD plus 6 oxidoreductase, EC 1.1.1.22
   H2O + 2 NAD+ + UDPglucose <=> 3 H+ + 2 NADH + UDP-D-glucuronate  (cytosol)
   Genes: Pseudomonas_E_qingdaonensis_S29_bc29__testmultiplegenomes.RAST.CDS.1843

4. D altronate hydro lyase 2 dehydro 3 deoxy D gluconate forming, EC 4.2.1.7
   D-Altronate => H2O + 2-Dehydro-3-deoxy-D-gluconate  (cytosol)
   Genes: Pseudomonas_E_qingdaonensis_S29_bc29__testmultiplegenomes.RAST.CDS.2163 or Pseudomonas_E_qingdaonensis_S29_bc29__testmultiplegenomes.RAST.CDS.1516 or Pseudomonas_E_qingdaonensis_S29_bc29__testmultiplegenomes.RAST.CDS.2164

Subsystem: Pentose and glucuronate interconversions